One subsystem of Path2Models BMID000000141508, a genome-scale metabolic model of Thermoanaerobacterium thermosaccharolyticum (strain ATCC 7956 / DSM 571 / NCIB 9385 / NCA 3814): 21 reactions and 27 genes.
The model assigns no subsystems; reactions are grouped by the KEGG pathway of their KEGG reaction, so a group may be only a fragment of its pathway. Arrows are two-way because the pipeline did not curate directions.

1. alpha-D-Glucose 6-phosphate ketol-isomerase, EC 5.3.1.9
   beta-D-fructofuranose 6-phosphate(2-) <-> alpha-D-glucose 6-phosphate(2-)  (intracellular)
   Genes: TTHE_RS04180 or MetaCyc_GHGH_873_MONOMER

2. alpha-D-Glucose 1-phosphate 1,6-phosphomutase, EC 5.4.2.10, 5.4.2.2, 5.4.2.5, 5.4.2.6, 5.4.2.8
   alpha-D-glucose 6-phosphate(2-) <-> alpha-D-glucose 1-phosphate(2-)  (intracellular)
   Genes: TTHE_RS05035 or MetaCyc_GHGH_1051_MONOMER

3. UTP:alpha-D-glucose-1-phosphate uridylyltransferase, EC 2.7.7.9
   H(+) + diphosphate(3-) + UDP-D-glucose(2-) <-> H(+) + UTP (3-) + alpha-D-glucose 1-phosphate(2-)  (intracellular)
   Genes: galU or MetaCyc_GHGH_1053_MONOMER or MetaCyc_GHGH_2121_MONOMER

4. sucrose:phosphate alpha-D-glucosyltransferase, EC 2.4.1.7
   sucrose + phosphate <-> beta-D-fructofuranose + alpha-D-glucose 1-phosphate(2-)  (intracellular)
   Genes: gtfA or MetaCyc_GHGH_1970_MONOMER

5. ATP:D-fructose 6-phosphotransferase, EC 2.7.1.1, 2.7.1.4
   H(+) + ADP + beta-D-fructofuranose 6-phosphate(2-) <-> beta-D-fructofuranose + ATP  (intracellular)
   Genes: TTHE_RS09535 or MetaCyc_GHGH_1971_MONOMER

6. Sucrose 6-phosphate fructohydrolase, EC 3.2.1.26, 3.2.1.-
   H2O + Sucrose 6-phosphate <-> beta-D-fructofuranose + alpha-D-glucose 6-phosphate(2-)  (intracellular)
   Genes: TTHE_RS09545

7. ATP:alpha-D-glucose 6-phosphotransferase, EC 2.7.1.1, 2.7.1.2
   H(+) + alpha-D-glucose 6-phosphate(2-) + ADP <-> ATP + alpha-D-glucose  (intracellular)
   Genes: TTHE_RS00410 or TTHE_RS03230

8. sucrose alpha-glucohydrolase, EC 3.2.1.20, 3.2.1.21, 3.2.1.22, 3.2.1.26, 3.2.1.48
   sucrose + H2O <-> beta-D-fructofuranose + alpha-D-glucose  (intracellular)
   Genes: TTHE_RS09545

9. D-Glucoside glucohydrolase, EC 3.2.1.21
   H2O + D-glucoside <-> a primary alcohol + alpha-D-glucose  (intracellular)
   Genes: TTHE_RS03500 or TTHE_RS09000 or TTHE_RS12360

10. 1,4-alpha-D-Glucan glucohydrolase, EC 3.2.1.10, 3.2.1.3
   starch + H2O <-> starch + alpha-D-glucose  (intracellular)
   Genes: TTHE_RS03865 or TTHE_RS09540

11. Isomaltose 6-alpha-D-glucanohydrolase, EC 3.2.1.10, 3.2.1.21
   H2O + isomaltose <-> D-glucopyranose + alpha-D-glucose  (intracellular)
   Genes: TTHE_RS09540

12. alpha-D-Glucose 6-phosphate phosphohydrolase, EC 3.1.3.9
   H2O + alpha-D-glucose 6-phosphate(2-) <-> phosphate + alpha-D-glucose  (intracellular)
   Genes: TTHE_RS00410 or TTHE_RS03230

13. protein-Npi-phospho-L-histidine:sugar phosphotransferase, EC 2.7.1.69
   2 H(+) + Sucrose 6-phosphate + Protein histidine <-> sucrose + Protein N(pi)-phospho-L-histidine  (intracellular)
   Genes: TTHE_RS11690

14. R02780, EC 2.7.1.69
   2 H(+) + alpha,alpha-trehalose 6-phosphate(2-) + Protein histidine <-> alpha,alpha-trehalose + Protein N(pi)-phospho-L-histidine  (intracellular)
   Genes: TTHE_RS11695

15. Protein-N(pai)-phosphohistidine:sugar N(pai)-phosphotransferase, EC 2.7.1.69
   2 H(+) + maltose 6'-phosphate(2-) + Protein histidine <-> maltose + Protein N(pi)-phospho-L-histidine  (intracellular)
   Genes: TTHE_RS11695

16. sucrose-6F-phosphate phosphohydrolase, EC 3.1.3.24
   sucrose + phosphate <-> sucrose 6(F)-phosphate(2-) + H2O  (intracellular)
   Genes: MetaCyc_GHGH_1973_MONOMER

17. beta-D-Glucose 1-phosphate 1,6-phosphomutase, EC 5.4.2.6
   beta-D-glucose 1-phosphate(2-) <-> beta-D-glucose 6-phosphate(2-)  (intracellular)
   Genes: pgmB or MetaCyc_GHGH_1090_MONOMER

18. 1,4-beta-D-Glucan glucohydrolase, EC 3.2.1.21
   H2O + Cellulose <-> beta-D-glucose + Cellulose  (intracellular)
   Genes: TTHE_RS03500 or TTHE_RS09000 or TTHE_RS12360

19. cellobiose glucohydrolase, EC 3.2.1.21
   H2O + cellobiose <-> 2 beta-D-glucose  (intracellular)
   Genes: TTHE_RS03500 or TTHE_RS09000 or TTHE_RS12360

20. 1,4-(1,3;1,4)-beta-D-Glucan 4-glucanohydrolase, EC 3.2.1.4, 3.2.1.91
   H2O + Cellulose <-> cellobiose + Cellulose  (intracellular)
   Genes: TTHE_RS04910

21. D-xylose xylohydrolase, EC 3.2.1.37
   H2O + 1,4-beta-D-Xylan <-> D-xylose + 1,4-beta-D-Xylan  (intracellular)
   Genes: TTHE_RS03335 or TTHE_RS04865

Genes: TTHE_RS04180, MetaCyc_GHGH_873_MONOMER, TTHE_RS05035, MetaCyc_GHGH_1051_MONOMER, TTHE_RS00410, TTHE_RS03230, galU, MetaCyc_GHGH_1053_MONOMER, MetaCyc_GHGH_2121_MONOMER, TTHE_RS09535, MetaCyc_GHGH_1971_MONOMER, TTHE_RS03500, TTHE_RS09000, TTHE_RS12360, TTHE_RS03335, TTHE_RS04865, TTHE_RS09545, TTHE_RS11690, pgmB, MetaCyc_GHGH_1090_MONOMER, TTHE_RS03865, TTHE_RS09540, TTHE_RS04910, gtfA, MetaCyc_GHGH_1970_MONOMER, TTHE_RS11695, MetaCyc_GHGH_1973_MONOMER

Subsystem: Starch and sucrose metabolism